beta-Lactam resistance - Listeria monocytogenes Finland 1998
KEGG pathway lms01501
Organism: Listeria monocytogenes Finland 1998 (Prokaryotes > Bacteria > Bacilli > Listeria)
Projected from a reference pathway through KEGG orthologs, so not all of it need apply to this organism.
Class: Human Diseases > Drug resistance: antimicrobial

[Interactions and regulation (reference wiring, genes placed by orthology)]
  beta-Lactam antibiotics inhibits LMLG_2264 [mrcA], LMLG_0887 [pbp2A] and LMLG_0280 [abcA].
  beta-Lactam antibiotics indirectly activates LMLG_0851 [oppA] group (LMLG_0851 [oppA], LMLG_0850 [oppB], LMLG_0849 [oppC], LMLG_0848 [oppD], LMLG_0847 [oppF]).

[Genes]
  LMLG_0851: peptide binding protein OppA [K15580]
  LMLG_0850: oligopeptide ABC transporter [K15581]
  LMLG_0849: oligopeptide ABC transporter [K15582]
  LMLG_0848: oligopeptide transport ATP-binding protein oppD [K15583]
  LMLG_0847: oligopeptide transport ATP-binding protein oppF [K10823]
  LMLG_0280: ABC transporter [K18104; EC 7.6.2.2]
  LMLG_2264: penicillin-binding protein [K05366; EC 2.4.99.28, 3.4.16.4]
  LMLG_0887: penicillin-binding protein [K12555; EC 2.4.99.28, 3.4.16.4]
